One subsystem of AGORA2 Escherichia coli KTE207, a genome-scale metabolic model of Escherichia coli KTE207, version 2.01: 15 reactions and 23 genes.

1. S-Alkyl-L-cysteine S-oxide alkyl-sulfenate-lyase
   S-Alkyl-L-cysteine S-oxide <-> 2-aminoacrylic acid + Alkyl sulfenate  (cytosol)
   Genes: A15O_RS04285 or WP_001314161.1

2. Adenosine phosphosulfate reductase (Menaquinol), EC 1.8.4.8
   Menaquinol 8 + Phosphoadenosine phosphosulfate -> 2 H+ + Menaquinone 8 + adenosine 3,5-bismonophosphate(4-) + Sulfite  (cytosol)
   Genes: 1181753.3.3551_12.peg

3. 3-Phosphoadenylylsulfate:triglucosyl-1-O-alkyl-2-O-acylglycerol 6-sulfotransferase
   alpha-D-Glucosyl-1,6-alpha-D-glucosyl-1,6-alpha-D-glucosyl-1,3-1-O- alkyl-2-O-acylglycerol + Phosphoadenosine phosphosulfate <-> 6-Sulfo-alpha-D-glucosyl-1,6-alpha-D-glucosyl-1,6-alpha-D-glucosyl- 1,3-1-O-alkyl-2-O-acylglycerol + H+ + adenosine 3,5-bismonophosphate(4-)  (cytosol)
   Genes: WP_000459865.1

4. sulfite reductase (NADPH2), EC 1.8.1.2
   5 H+ + 3 NADPH + Sulfite -> 3 H2O + Hydrogen sulfide + 3 NADP+  (cytosol)
   Genes: 1181753.3.3552_14.peg or 1181753.3.3553_15.peg

5. Thiosulfate thiol sulfurtransferase
   2 Reduced glutathione + thiosulfate(2-) <-> Oxidized glutathione + Hydrogen sulfide + Sulfite  (cytosol)
   Genes: WP_000144575.1

6. Thiosulfate Sulfurtransferase, EC 2.8.1.1
   hydrogen cyanide + thiosulfate(2-) <-> H+ + Sulfite + thiocyanate  (cytosol)
   Genes: A15O_RS02255

7. thiol-containing-reductant:hydroperoxide oxidoreductase
   2 Aryl thiol + Hydroperoxide <-> H2O + alcohol + Oxidized thiol-containing reductant (R-S-S-R)  (cytosol)
   Genes: WP_001068682.1

8. 2-mercaptoethanesulfonate,acetoacetate:NADP+ oxidoreductase
   Acetoacetate + Coenzyme M + NADP+ <-> CO2 + NADPH + 2-(2-Oxopropylthio)ethanesulfonate  (cytosol)
   Genes: WP_000537432.1

9. S-Methyl-3-phospho-1-thio-D-glycerate phosphohydrolase
   H2O + S-Methyl-3-phospho-1-thio-D-glycerate <-> H+ + S-Methyl-1-thio-D-glycerate + phosphate  (cytosol)
   Genes: A15O_RS02450 or WP_001031712.1

10. Sulfoacetaldehyde acetyltransferase, EC 2.3.3.15
   phosphate + Sulfoacetaldehyde -> Acetyl phosphate + H+ + Sulfite  (cytosol)
   Genes: A15O_RS17860 or WP_001285889.1

11. Sulfate adenyltransferase, EC 2.7.7.4
   ATP + GTP + H2O + sulfate -> 5-adenylyl sulfate(2-) + GDP + phosphate + Diphosphate  (cytosol)
   Genes: A15O_RS06220 and (WP_000372392.1 or A15O_RS06215)

12. Taurine dioxygenase, EC 1.14.11.17
   2-Oxoglutarate + O2 + Taurine -> Aminoacetaldehyde + CO2 + H+ + Sulfite + Succinate  (cytosol)
   Genes: A15O_RS17760

13. FMN-dependent monooxygenase taurine
   Reduced FMN + O2 + Taurine -> Aminoacetaldehyde + FMN + H2O + H+ + Sulfite  (cytosol)
   Genes: A15O_RS14990 or WP_000055976.1

14. AMP,sulfite:thioredoxin-disulfide oxidoreductase(adenosine-5-phosphosulfate-forming), EC 1.8.4.10
   H2O + Phosphoadenosine phosphosulfate + Reduced thioredoxin -> AMP + 2 H+ + phosphate + Sulfite + Oxidized thioredoxin  (cytosol)
   Genes: unknown gene and A15O_RS06200

15. Thioredoxin reductase (EC 1.8.1.9)
   H+ + NADPH + Oxidized thioredoxin <-> NADP+ + Reduced thioredoxin  (cytosol)
   Genes: A15O_RS15200 or WP_001182766.1

Subsystem: Sulfur metabolism